output_orthofinder_from_ec042 (PaulineGHG/aucomana): GDP-mannose biosynthesis
Organism: an organism or community that the file does not name
3 reactions and 4 genes.

- D-glucopyranose 6-phosphate ⇌ β-D-fructofuranose 6-phosphate in the cytosol. glucose-6-phosphate isomerase, encoded by EcHS_A4264.
- D-mannopyranose 6-phosphate ⇌ β-D-fructofuranose 6-phosphate in the cytosol. mannose-6-phosphate isomerase, encoded by EcHS_A1688.
- α-D-mannose 1-phosphate ⇌ D-mannopyranose 6-phosphate in the cytosol. phosphomannomutase, encoded by (EcHS_A3368) or (EcHS_A2172).